Path2Models BMID000000140714: Biosynthesis of 12-, 14- and 16-membered macrolides
Organism: Pseudomonas syringae pv. syringae (strain B728a)
2 reactions.
The model assigns no subsystems; reactions are grouped by the KEGG pathway of their KEGG reaction, so a group may be only a fragment of its pathway. Arrows are two-way because the pipeline did not curate directions.

reaction | equation | compartment | EC | gene rule | PMID
MNXR59870_i: dTDP-D-desosamine:3-O-mycarosylerythronolide-B 5-O-beta-D-desosaminyltransferase | H(+) + dTDP + erythromycin D <-> dTDP-3-dimethylamino-3,4,6-trideoxy-alpha-D-glucose + 3-O-alpha-mycarosylerythronolide B | intracellular | 2.4.1.278 | - | -
MNXR59869_i: dTDP-L-mycarose:erythronolide-B 3-O-alpha-mycarosyltransferase | H(+) + dTDP + 3-O-alpha-mycarosylerythronolide B <-> erythronolide B + dTDP-D-mycarose | intracellular | 2.4.1.- | - | -